210.8698 (emmamglass/PATHGENN): Selenocompound metabolism
Organism: Helicobacter pylori
6 reactions and 13 genes.
The model file names no subsystems; reactions are grouped by the subsystem or pathway that their identifiers have in BiGG, VMH, KEGG or MetaCyc, so a group may be only a fragment of its pathway.
The model names genes by KEGG entries, such as hpz:HPKB_0521. These are probably homologs, not this organism's own genes.

reaction | equation | compartment | EC | gene rule | PMID
Hydrogen selenide:NADP+ oxidoreductase | Selenite + 3 NADPH + 4 H+ <=> Selenide + 3 H2O + 3 NADP | cytosol | 1.8.1.-, 1.8.1.9 | hpz:HPKB_0521 or hpv:HPV225_1186 or tsh:Tsac_0928 or mhad:B586_16720 | -
methaneselenol:NADP+ oxidoreductase | Methylselenic acid + 2 NADPH + 3 H+ <=> Methaneselenol + 2 H2O + 2 NADP | cytosol | 1.8.1.9 | hpz:HPKB_0521 or hpv:HPV225_1186 or tsh:Tsac_0928 or mhad:B586_16720 | -
Selenocysteine synthase | Selenophosphate + L-Seryl-tRNA(Sec) <=> L-Selenocysteinyl-tRNA(Sec) + Phosphate + 2 H+ | cytosol | 2.9.1.1 | hpn:HPIN_07545 | -
ATP:selenate adenylyltransferase | Selenate + ATP <=> Adenylylselenate + PPi | cytosol | 2.7.7.4 | ccoi:YSU_00810 or bra:BRADO1063 or brk:CWS35_01960 or fla:SY85_11130 or pmob:HG718_01310 or ahu:A6A40_03165 | -
Selenocystathionine L-homocysteine-lyase (deaminating) | Selenocystathionine + H2O <=> NH3 + Pyruvate + Selenohomocysteine | cytosol | 4.4.1.8 | hpx:HMPREF0462_0161 | -
5-methyltetrahydropteroyltri-L-glutamate:L-selenohomocysteine Se-methyltransferase | 5-Methyltetrahydropteroyltri-L-glutamate + Selenohomocysteine <=> Tetrahydropteroyltri-L-glutamate + Selenomethionine | cytosol | 2.1.1.13, 2.1.1.14 | daa:AKL17_2636 | -

Genes: hpz:HPKB_0521, hpv:HPV225_1186, tsh:Tsac_0928, mhad:B586_16720, hpn:HPIN_07545, ccoi:YSU_00810, bra:BRADO1063, brk:CWS35_01960, fla:SY85_11130, pmob:HG718_01310, ahu:A6A40_03165, daa:AKL17_2636, hpx:HMPREF0462_0161